Kluyvera_ascorbata_ATCC_33433 (opencobra/cobratoolbox): Miscellaneous
Organism: Kluyvera ascorbata ATCC 33433
3 reactions and 4 genes.

reaction | equation | compartment | EC | gene rule | PMID
H2CO3D: Carboxylic Acid Dissociation | CO2 + H2O <=> H+ + Bicarbonate | cytosol | - | g.241367.CDS.4417 or g.241367.CDS.889 or g.241367.CDS.744 | -
PPA2: Inorganic Triphosphatase | H2O + triphosphate(5-) => H+ + phosphate + Diphosphate | cytosol | 3.6.1.25 | - | -
PRDX: Peroxidase (Multiple Substrates) | Hydrogen peroxide + methanol => formaldehyde + 2 H2O | cytosol | 1.11.1.21, 1.11.1.6, 1.11.1.7 | g.241367.CDS.513 or g.241367.CDS.513 | -